# Cardiolipin Biosynthesis CL(16:0/17:0/a-17:0/25:0) (SMP0223895)

Organism: Homo sapiens
Category: Metabolite Pathway / Metabolic

## Description
Cardiolipin (CL) is an important component of the inner mitochondrial membrane where it constitutes about 20% of the total lipid composition. It is essential for the optimal function of numerous enzymes that are involved in mitochondrial energy metabolism (Wikipedia). Cardiolipin biosynthesis occurs mainly in the mitochondria, but there also exists an alternative synthesis route for CDP-diacylglycerol that takes place in the endoplasmic reticulum. This second route may supplement this pathway. All membrane-localized enzymes are coloured dark green in the image. First, dihydroxyacetone phosphate (or glycerone phosphate) from glycolysis is used by the cytosolic enzyme glycerol-3-phosphate dehydrogenase [NAD(+)] to synthesize sn-glycerol 3-phosphate. Second, the mitochondrial outer membrane enzyme glycerol-3-phosphate acyltransferase esterifies an acyl-group to the sn-1 position of sn-glycerol 3-phosphate to form 1-acyl-sn-glycerol 3-phosphate (lysophosphatidic acid or LPA). Third, the enzyme 1-acyl-sn-glycerol-3-phosphate acyltransferase converts LPA into phosphatidic acid (PA or 1,2-diacyl-sn-glycerol 3-phosphate) by esterifying an acyl-group to the sn-2 position of the glycerol backbone. PA is then transferred to the inner mitochondrial membrane to continue cardiolipin synthesis. Fourth, magnesium-dependent phosphatidate cytidylyltransferase catalyzes the conversion of PA into CDP-diacylglycerol. Fifth, CDP-diacylglycerol--glycerol-3-phosphate 3-phosphatidyltransferase synthesizes phosphatidylglycerophosphate (PGP). Sixth, phosphatidylglycerophosphatase and protein-tyrosine phosphatase dephosphorylates PGP to form phosphatidylglycerol (PG). Last, cardiolipin synthase catalyzes the synthesis of cardiolipin by transferring a phosphatidyl group from a second CDP-diacylglycerol to PG. It requires a divalent metal cation cofactor.

## References
PMID 16678169, PMID 21173190, PMID 22409430, PMID 16460752, PMID 24549054, PMID 7772607, PMID 14702039, PMID 17974005